One subsystem of Achromobacter xylosoxidans NJ810_G1325 (cristalzucsd/Achromobacter_xylosoxidans), a genome-scale metabolic model of Achromobacter xylosoxidans: 17 reactions and 26 genes.
The model file names no subsystems; reactions are grouped by the subsystem or pathway that their identifiers have in BiGG, VMH, KEGG or MetaCyc, so a group may be only a fragment of its pathway.

reaction | equation | compartment | EC | gene rule | PMID
L-threonine dehydrogenase | L-Threonine + NAD+ => H+ + L-2-Amino-3-oxobutanoate + NADH | cytoplasm | 1.1.1.103 | fig|85698.283.peg.1365 | -
Glycine C-acetyltransferase | Acetyl-CoA + Glycine <=> L-2-Amino-3-oxobutanoate + CoA | cytoplasm | 2.3.1.29, 2.3.1.37 | fig|85698.283.peg.4059 | -
Glycerate kinase | ATP + (R)-Glycerate => D-Glycerate 2-phosphate + H+ + ADP | cytoplasm | 2.7.1.31, 2.7.1.165 | fig|85698.283.peg.5162 | -
(S)-alpha-hydroxyglutarate dehydrogenase | NAD+ + (S)-2-Hydroxyglutarate <=> 2-Oxoglutarate + H+ + NADH | cytoplasm | 1.1.1.272, 1.1.1.399 | fig|85698.283.peg.5588 | -
(R)-alpha-hydroxyglutarate dehydrogenase | NAD+ + (R)-2-Hydroxyglutarate <=> 2-Oxoglutarate + H+ + NADH | cytoplasm | - | fig|85698.283.peg.5588 | -
Phospho-L-serine phosphatase (periplasmic) | H2O + O-Phospho-L-serine => L-Serine + Phosphate | periplasm | 3.1.3.3 | fig|85698.283.peg.5125 or fig|85698.283.peg.4650 or fig|85698.283.peg.2198 | -
N-methyltryptophan oxidase | O2 + N-Methyltryptophan + H2O => Formaldehyde + L-Tryptophan + Hydrogen peroxide | cytoplasm | 1.5.3.2 | fig|85698.283.peg.4364 or fig|85698.283.peg.2446 | -
Phosphoglycerate dehydrogenase | 3-Phospho-D-glycerate + NAD+ => H+ + NADH + 3-Phosphohydroxypyruvate | cytoplasm | 1.1.1.95 | fig|85698.283.peg.5693 or fig|85698.283.peg.5605 or fig|85698.283.peg.5588 or fig|85698.283.peg.5268 or fig|85698.283.peg.1741 or fig|85698.283.peg.2355 or fig|85698.283.peg.2994 or fig|85698.283.peg.3367 or fig|85698.283.peg.3426 | -
Phosphoserine transaminase | L-Glutamate + 3-Phosphohydroxypyruvate => 2-Oxoglutarate + O-Phospho-L-serine | cytoplasm | 2.6.1.52 | fig|85698.283.peg.4462 | -
Phosphoserine phosphatase (L-serine) | O-Phospho-L-serine + H2O => L-Serine + Phosphate | cytoplasm | 3.1.3.3 | fig|85698.283.peg.5125 or fig|85698.283.peg.4650 or fig|85698.283.peg.2198 | -
L-serine deaminase | L-Serine => Ammonium + Pyruvate | cytoplasm | 4.3.1.15, 4.3.1.19, 4.3.1.17 | fig|85698.283.peg.4758 or fig|85698.283.peg.4374 | -
Glycine hydroxymethyltransferase, reversible | L-Serine + 5,6,7,8-Tetrahydrofolate <=> 5,10-Methylenetetrahydrofolate + H2O + Glycine | cytoplasm | 2.1.2.1 | fig|85698.283.peg.5390 or fig|85698.283.peg.5390 | -
4-hydroxy-L-threonine aldolase | 4-Hydroxy-L-threonine <=> Glycine + Glycolaldehyde | cytoplasm | - | fig|85698.283.peg.4549 | -
L-serine dehydrogenase | L-Serine + NADP+ <=> H+ + 2-Aminomalonate semialdehyde + NADPH | cytoplasm | 1.1.1.276 | fig|85698.283.peg.1398 | -
D-serine dehydrogenase | NADP+ + D-Serine <=> H+ + 2-Aminomalonate semialdehyde + NADPH | cytoplasm | - | fig|85698.283.peg.5661 | -
D-serine deaminase | D-Serine => Ammonium + Pyruvate | cytoplasm | 4.3.1.18 | fig|85698.283.peg.4792 | -
S-2-hydroxyglutarate oxidase | O2 + (S)-2-Hydroxyglutarate => 2-Oxoglutarate + Hydrogen peroxide | cytoplasm | - | fig|85698.283.peg.5097 | -

Genes: fig|85698.283.peg.4758, fig|85698.283.peg.4374, fig|85698.283.peg.1365, fig|85698.283.peg.5390, fig|85698.283.peg.4059, fig|85698.283.peg.5162, fig|85698.283.peg.4462, fig|85698.283.peg.5125, fig|85698.283.peg.4650, fig|85698.283.peg.2198, fig|85698.283.peg.5588, fig|85698.283.peg.4364, fig|85698.283.peg.2446, fig|85698.283.peg.5693, fig|85698.283.peg.5605, fig|85698.283.peg.5268, fig|85698.283.peg.1741, fig|85698.283.peg.2355, fig|85698.283.peg.2994, fig|85698.283.peg.3367, fig|85698.283.peg.3426, fig|85698.283.peg.4792, fig|85698.283.peg.1398, fig|85698.283.peg.5097, fig|85698.283.peg.4549, fig|85698.283.peg.5661

Subsystem: Glycine and Serine Metabolism